AGORA 1.03 Capnocytophaga sputigena ATCC 33612: Arginine and proline metabolism
Organism: Capnocytophaga sputigena ATCC 33612
10 reactions and 9 genes.

1. 1-Pyrroline-4-hydroxy-2-carboxylate aminohydrolase (decyclizing) (1P4H2CBXLAH)
   1-Pyrroline-4-hydroxy-2-carboxylate + H2O + H+ <=> 2,5-Dioxopentanoate + Ammonium  (cytosol)
   Genes: g.2243.peg.2240

2. 5-deoxyadenosine nuclosidase (5DOAN)
   5-Deoxyadenosine + H2O => 5-deoxyribose + Adenine  (cytosol)

3. arginine decarboxylase (ARGDC), EC 4.1.1.19
   L-argininium(1+) + H+ => agmatinium(2+) + CO2  (cytosol)
   Genes: g.2243.peg.562

4. agmatinase (AGMT), EC 3.5.3.11
   agmatinium(2+) + H2O => Putrescine + Urea  (cytosol)
   Genes: g.2243.peg.2136

5. L-Erythro-4-Hydroxyglutamate:2-Oxoglutarate Aminotransferase (EHGLAT), EC 2.6.1.23
   2-Oxoglutarate + erythro-4-hydroxy-L-glutamate(1-) => 4-hydroxy-2-oxoglutarate(2-) + L-glutamate(1-)  (cytosol)
   Genes: g.2243.peg.1442 or g.2243.peg.2268

6. ornithine transacetylase (ORNTAC), EC 2.3.1.35
   N(2)-acetyl-L-ornithine + L-glutamate(1-) <=> N-acetyl-L-glutamate(2-) + Ornithine  (cytosol)
   Genes: 553177.6.peg.648

7. ornithine transaminase (ORNTA), EC 2.6.1.13
   2-Oxoglutarate + Ornithine => L-Glutamate 5-semialdehyde + L-glutamate(1-)  (cytosol)
   Genes: g.2243.peg.638

8. gamma-glutamyl-gamma aminobutyric acid dehydrogenase (GGGABADr), EC 1.2.1.-
   gamma-glutamyl-gamma-butyraldehyde + H2O + NADP+ <=> gamma-glutamyl-gamma aminobutyric acid + 2 H+ + NADPH  (cytosol)
   Genes: g.2243.peg.1004

9. Gamma-glutamyl-gamma aminobutyric acid dehydrogenase, NAD (GGGABARr)
   gamma-glutamyl-gamma-butyraldehyde + H2O + NAD+ <=> gamma-glutamyl-gamma aminobutyric acid + 2 H+ + NADH  (cytosol)
   Genes: g.2243.peg.1004

10. methylthioadenosine nucleosidase (MTAN), EC 3.2.2.16, 3.2.2.9
   5-Methylthioadenosine + H2O => 5-Methylthio-D-ribose + Adenine  (cytosol)
   Genes: g.2243.peg.1589 and g.2243.peg.1589

Genes: g.2243.peg.2240, g.2243.peg.2136, g.2243.peg.562, g.2243.peg.1442, g.2243.peg.2268, g.2243.peg.1004, g.2243.peg.1589, g.2243.peg.638, 553177.6.peg.648